Pentose and glucuronate interconversions in an organism or community that the file does not name
Subsystem of bin26.mdl (vicru93/Community-scale-metabolic-modelling-in-AD), a genome-scale metabolic model of an organism or community that the file does not name. It holds 3 reactions and 4 genes.
The model file names no subsystems; reactions are grouped by the subsystem or pathway that their identifiers have in BiGG, VMH, KEGG or MetaCyc, so a group may be only a fragment of its pathway.

reaction | equation | compartment | EC | gene rule | PMID
UTP:alpha-D-glucose-1-phosphate uridylyltransferase | UTP + Glucose-1-phosphate → PPi + UDP-glucose | cytosol | 2.7.7.9 | bin26.fa_assembly.RAST.CDS.967 and bin26.fa_assembly.RAST.CDS.967_mRNA | -
UDP-glucose:NAD+ 6-oxidoreductase | H2O + 2 NAD + UDP-glucose ⇌ 2 NADH + 3 H+ + UDPglucuronate | cytosol | 1.1.1.22 | bin26.fa_assembly.RAST.CDS.966 and bin26.fa_assembly.RAST.CDS.966_mRNA | -
2,5-dioxopentanoate:NADP+ 5-oxidoreductase | 2,5-Dioxopentanoate + H2O + NADP → NADPH + 2-Oxoglutarate + 2 H+ | cytosol | 1.2.1.3, 1.2.1.26 | - | -